Polyketide sugar unit biosynthesis - Lacinutrix sp. 5H-3-7-4
KEGG pathway lan00523
Organism: Lacinutrix sp. 5H-3-7-4 (Prokaryotes > Bacteria > Bacteroidota > Lacinutrix)
Derived from the reference map by orthology, which does not show that the pathway is active here.
Class: Metabolism > Metabolism of terpenoids and polyketides

## dTDP-L-Rha biosynthesis, Glc-1P => dTDP-L-Rha (module M00793, complete in this genome)
Step 1: D-Glucose 1-phosphate => dTDP-glucose. dTTP + D-Glucose 1-phosphate <=> Diphosphate + dTDP-glucose (R02328, EC 2.7.7.24). Catalysed by glucose-1-phosphate thymidylyltransferase: Lacal_1027, Lacal_1077.
Step 2: dTDP-glucose => dTDP-4-oxo-6-deoxy-D-glucose. dTDP-glucose <=> dTDP-4-oxo-6-deoxy-D-glucose + H2O (R06513, EC 4.2.1.46). Catalysed by dTDP-glucose 4,6-dehydratase: Lacal_1048, Lacal_1026.
Step 3: dTDP-4-oxo-6-deoxy-D-glucose <=> dTDP-4-dehydro-beta-L-rhamnose (R06514, EC 5.1.3.13). Catalysed by dTDP-4-dehydrorhamnose 3,5-epimerase: Lacal_1028.
Step 4: dTDP-4-dehydro-beta-L-rhamnose => dTDP-L-rhamnose. dTDP-L-rhamnose + NADP+ <=> dTDP-4-dehydro-beta-L-rhamnose + NADPH + H+ (R02777, EC 1.1.1.133). Catalysed by dTDP-4-dehydrorhamnose reductase: Lacal_1029.

## Compounds on the reference map, across all species
D-Glucose 1-phosphate; dTDP-4-dehydro-beta-L-rhamnose; dTDP-glucose; dTDP-6-deoxy-beta-L-talose; dTDP-L-rhamnose; dTDP-4-amino-4,6-dideoxy-D-glucose; dTDP-D-glucuronate; dTDP-3,4-dioxo-2,6-dideoxy-D-glucose; dTDP-D-fucose; dTDP-4-dimethylamino-4,6-dideoxy-5-C-methyl-D-allose; dTDP-4-oxo-5-C-methyl-L-rhamnose; dTDP-4-amino-4,6-dideoxy-5-C-methyl-D-allose; dTDP-4-oxo-6-deoxy-D-glucose; dTDP-3-oxo-6-deoxy-D-glucose; dTDP-3-oxo-4,6-dideoxy-D-glucose; dTDP-3-amino-3,4,6-trideoxy-D-glucose; dTDP-D-desosamine; dTDP-6-deoxy-D-allose; dTDP-3-methyl-4-oxo-2,6-dideoxy-L-allose; dTDP-L-mycarose; Maltol; dTDP-L-megosamine; dTDP-L-olivose; dTDP-L-oleandrose; dTDP-4-oxo-2,6-dideoxy-D-glucose; dTDP-3-amino-3,6-dideoxy-D-glucose; dTDP-4-oxo-6-deoxy-D-allose; dTDP-4-oxo-2,6-dideoxy-L-mannose; dTDP-4-oxo-2,6-dideoxy-D-allose; dTDP-D-mycaminose; dTDP-3-amino-2,3,6-trideoxy-4-keto-D-glucose; dTDP-5-dimethyl-L-lyxose; dTDP-3-oxo-2,6-dideoxy-D-glucose; dTDP-2,6-dideoxy-D-kanosamine; dTDP-D-angolosamine; dTDP-4-oxo-2,3,6-trideoxy-D-glucose; dTDP-4-amino-2,3,4,6-tetradeoxy-D-glucose; dTDP-D-forosamine; dTDP-3-methyl-4-oxo-2,6-dideoxy-D-glucose; dTDP-3-amino-3,6-dideoxy-alpha-D-galactopyranose; dTDP-3-dimethylamino-3,6-dideoxy-alpha-D-galactopyranose; dTDP-3-dehydro-6-deoxy-alpha-D-galactopyranose; dTDP-3-acetamido-3,6-dideoxy-alpha-D-galactopyranose; dTDP-alpha-D-fucofuranose; dTDP-3-O-methyl-4-oxo-2,6-dideoxy-L-mannose; dTDP-3-N,N-dimethylamino-2,3,6-trideoxy-4-keto-D-glucose; dTDP-3-N,N-dimethylamino-4-oxo-2,3,6-trideoxy-L-allose; dTDP-4-hydroxyamino-4,6-dideoxy-alpha-D-glucose; dTDP-4-deoxy-4-thio-alpha-D-digitoxose; dTDP-3-O-methyl-beta-L-rhamnose; dTDP-4-oxo-alpha-D-xylose; dTDP-4-oxo-2-deoxy-alpha-D-pentos-2-ene; dTDP-4-oxo-2-deoxy-beta-L-xylose; dTDP-4-amino-2,4-dideoxy-beta-L-xylose; dTDP-4-methylamino-2,4-dideoxy-beta-L-xylose; dTDP-4-ethylamino-3-O-methyl-2,4-dideoxy-L-threo-pentopyranose; dTDP-3-methyl-4-oxo-alpha-D-ribopyranose; dTDP-madurosamine

## Modules complete in this genome
  dTDP-L-Rha biosynthesis, Glc-1P => dTDP-L-Rha (M00793)

## Related pathways
  Novobiocin biosynthesis; Amino sugar and nucleotide sugar metabolism; Streptomycin biosynthesis
